One subsystem of SRR9220115.asm1 (Gibbons-Lab/2021_microbiome_course_data), a genome-scale metabolic model of an organism or community that the file does not name: 23 reactions and 28 genes.
The model file names no subsystems; reactions are grouped by the subsystem or pathway that their identifiers have in BiGG, VMH, KEGG or MetaCyc, so a group may be only a fragment of its pathway.

reaction | equation | compartment | EC | gene rule | PMID
GABA transport via ABC system  periplasm | 4-Aminobutanoate [periplasm] + ATP [cytosol] + H2O [cytosol] -> 4-Aminobutanoate [cytosol] + ADP [cytosol] + H+ [cytosol] + Phosphate [cytosol] | several | - | k141_114_32 and k141_191_22 and k141_229_19 | -
L Alaninylglutamate  LalaLglu  transport via ABC system  periplasm | L-alanine-L-glutamate [periplasm] + ATP [cytosol] + H2O [cytosol] -> L-alanine-L-glutamate [cytosol] + ADP [cytosol] + H+ [cytosol] + Phosphate [cytosol] | several | - | k141_230_26 and k141_230_28 and k141_230_29 and k141_230_30 and k141_230_31 | -
L Alaninylhistidine  Ala His  transport via ABC system  periplasm | L alaninylhistidine [periplasm] + ATP [cytosol] + H2O [cytosol] -> ADP [cytosol] + L alaninylhistidine [cytosol] + H+ [cytosol] + Phosphate [cytosol] | several | - | k141_230_26 and k141_230_28 and k141_230_29 and k141_230_30 and k141_230_31 | -
L Alaninylleucine  Ala Leu  transport via ABC system  periplasm | L alaninylleucine [periplasm] + ATP [cytosol] + H2O [cytosol] -> ADP [cytosol] + L alaninylleucine [cytosol] + H+ [cytosol] + Phosphate [cytosol] | several | - | k141_230_26 and k141_230_28 and k141_230_29 and k141_230_30 and k141_230_31 | -
L Alaninylthreonine  Ala thr  transport via ABC system  periplasm | L alaninylthreonine [periplasm] + ATP [cytosol] + H2O [cytosol] -> ADP [cytosol] + L alaninylthreonine [cytosol] + H+ [cytosol] + Phosphate [cytosol] | several | - | k141_230_26 and k141_230_28 and k141_230_29 and k141_230_30 and k141_230_31 | -
L Alaninyltryptophan  Ala Trp  transport via ABC system  periplasm | L alaninyltryptophan [periplasm] + ATP [cytosol] + H2O [cytosol] -> ADP [cytosol] + L alaninyltryptophan [cytosol] + H+ [cytosol] + Phosphate [cytosol] | several | - | k141_230_26 and k141_230_28 and k141_230_29 and k141_230_30 and k141_230_31 | -
Carnosine transport via ABC system  periplasm | ATP [cytosol] + L-Carnosine [periplasm] + H2O [cytosol] -> ADP [cytosol] + L-Carnosine [cytosol] + H+ [cytosol] + Phosphate [cytosol] | several | - | k141_230_26 and k141_230_28 and k141_230_29 and k141_230_30 and k141_230_31 | -
D Ornithine transport via ABC system  periplasm | ATP [cytosol] + H2O [cytosol] + D-Ornithine [periplasm] -> ADP [cytosol] + H+ [cytosol] + D-Ornithine [cytosol] + Phosphate [cytosol] | several | - | k141_191_15 and k141_191_17 and k141_99_32 and k141_99_33 | -
D valine transport via ABC system  periplasm | ATP [cytosol] + H2O [cytosol] + D Valine [periplasm] -> ADP [cytosol] + H+ [cytosol] + Phosphate [cytosol] + D Valine [cytosol] | several | - | k141_150_113 and k141_150_114 and k141_150_115 and k141_150_116 and k141_150_119 | -
L Glycinylglutamine  Gly Gln  transport via ABC system  periplasm | ATP [cytosol] + L glycinylglutamine [periplasm] + H2O [cytosol] -> ADP [cytosol] + L glycinylglutamine [cytosol] + H+ [cytosol] + Phosphate [cytosol] | several | - | k141_230_26 and k141_230_28 and k141_230_29 and k141_230_30 and k141_230_31 | -
L Glycinylglutamate  Gly Glu  transport via ABC system  periplasm | ATP [cytosol] + L glycinylglutamate [periplasm] + H2O [cytosol] -> ADP [cytosol] + L glycinylglutamate [cytosol] + H+ [cytosol] + Phosphate [cytosol] | several | - | k141_230_26 and k141_230_28 and k141_230_29 and k141_230_30 and k141_230_31 | -
L Glycinilglycine  Gly Gly  transport via ABC system  periplasm | ATP [cytosol] + Glycylglycine [periplasm] + H2O [cytosol] -> ADP [cytosol] + Glycylglycine [cytosol] + H+ [cytosol] + Phosphate [cytosol] | several | - | k141_230_26 and k141_230_28 and k141_230_29 and k141_230_30 and k141_230_31 | -
L Glycinylmethionine  Gly Met  transport via ABC system  periplasm | ATP [cytosol] + L Glycinylmethionine [periplasm] + H2O [cytosol] -> ADP [cytosol] + L Glycinylmethionine [cytosol] + H+ [cytosol] + Phosphate [cytosol] | several | - | k141_230_26 and k141_230_28 and k141_230_29 and k141_230_30 and k141_230_31 | -
L Glycinilphenylalanin  Gly Phe  transport via ABC system  periplasm | ATP [cytosol] + Glycylphenylalanine [periplasm] + H2O [cytosol] -> ADP [cytosol] + Glycylphenylalanine [cytosol] + H+ [cytosol] + Phosphate [cytosol] | several | - | k141_230_26 and k141_230_28 and k141_230_29 and k141_230_30 and k141_230_31 | -
L Glycinylserine  Gly Ser  transport via ABC system  periplasm | ATP [cytosol] + L glycinylserine [periplasm] + H2O [cytosol] -> ADP [cytosol] + L glycinylserine [cytosol] + H+ [cytosol] + Phosphate [cytosol] | several | - | k141_230_26 and k141_230_28 and k141_230_29 and k141_230_30 and k141_230_31 | -
L Histidinylglycine  His Gly  transport via ABC system  periplasm | ATP [cytosol] + H2O [cytosol] + L histidinylglycine [periplasm] -> ADP [cytosol] + H+ [cytosol] + L histidinylglycine [cytosol] + Phosphate [cytosol] | several | - | k141_230_26 and k141_230_28 and k141_230_29 and k141_230_30 and k141_230_31 | -
L Histidinylhistidine  His His  transport via ABC system  periplasm | ATP [cytosol] + H2O [cytosol] + L histidinylhistidine [periplasm] -> ADP [cytosol] + H+ [cytosol] + L histidinylhistidine [cytosol] + Phosphate [cytosol] | several | - | k141_230_26 and k141_230_28 and k141_230_29 and k141_230_30 and k141_230_31 | -
L leucylleucine  leuleu  transport via ABC system  periplasm | ATP [cytosol] + H2O [cytosol] + Leucylleucine [periplasm] -> ADP [cytosol] + H+ [cytosol] + Leucylleucine [cytosol] + Phosphate [cytosol] | several | - | k141_230_26 and k141_230_28 and k141_230_29 and k141_230_30 and k141_230_31 | -
Phenylacetaldehyde transport via ABC system  periplasm | ATP [cytosol] + H2O [cytosol] + Phenylacetaldehyde [periplasm] -> ADP [cytosol] + H+ [cytosol] + Phenylacetaldehyde [cytosol] + Phosphate [cytosol] | several | - | k141_22_6 | -
Phenyl ethylamine transport via ABC system  periplasm | ATP [cytosol] + H2O [cytosol] + Phenethylamine [periplasm] -> ADP [cytosol] + H+ [cytosol] + Phenethylamine [cytosol] + Phosphate [cytosol] | several | - | k141_22_6 | -
Siroheme transport via ABC system  periplasm to cytosol | ATP [cytosol] + H2O [cytosol] + Siroheme [periplasm] -> ADP [cytosol] + H+ [cytosol] + Phosphate [cytosol] + Siroheme [cytosol] | several | - | k141_290_8 and k141_98_10 and k141_98_11 and k141_98_6 | -
Urea transport via ABC system (periplasm) | ATP [cytosol] + H2O [cytosol] + Urea [periplasm] -> ADP [cytosol] + H+ [cytosol] + Phosphate [cytosol] + Urea [cytosol] | several | - | k141_150_113 and k141_150_114 and k141_150_116 | -
Pentanesulfonate transport via ABC system  periplasm | ATP [cytosol] + H2O [cytosol] + Pentanesulfonate [periplasm] -> ADP [cytosol] + H+ [cytosol] + Pentanesulfonate [cytosol] + Phosphate [cytosol] | several | - | (k141_22_25 and k141_22_26 and k141_22_28) or (k141_239_20 and k141_239_21 and k141_239_22) | -

Genes: k141_114_32, k141_191_22, k141_229_19, k141_230_26, k141_230_28, k141_230_29, k141_230_30, k141_230_31, k141_191_15, k141_191_17, k141_99_32, k141_99_33, k141_150_113, k141_150_114, k141_150_115, k141_150_116, k141_150_119, k141_22_6, k141_290_8, k141_98_10, k141_98_11, k141_98_6, k141_22_25, k141_22_26, k141_22_28, k141_239_20, k141_239_21, k141_239_22

Subsystem: Transport, ABC system